One subsystem of MGYG000313469.gff (ParkinsonLab/ChickenGIT_modeling), a genome-scale metabolic model of an organism or community that the file does not name: 13 reactions and 2 genes.

reaction | equation | compartment | EC | gene rule | PMID
Adenosine aminohydrolase | H2O + H+ + Adenosine -> NH3 + Inosine | cytosol | 3.5.4.4 | - | -
inosine:phosphate alpha-D-ribosyltransferase | Phosphate + Inosine <-> Ribose 1-phosphate + HYXN | cytosol | 2.4.2.1 | MGYG000313469_51_5697_6386 | -
Deoxyinosine:orthophosphate ribosyltransferase | Phosphate + Deoxyinosine <-> HYXN + deoxyribose-1-phosphate | cytosol | 2.4.2.2, 2.4.2.4 | MGYG000313469_51_5697_6386 or MGYG000313469_51_8176_9372 | -
Deoxyguanosine:orthophosphate ribosyltransferase | Phosphate + Deoxyguanosine <-> Guanine + deoxyribose-1-phosphate | cytosol | 2.4.2.2, 2.4.2.4 | MGYG000313469_51_5697_6386 or MGYG000313469_51_8176_9372 | -
guanosine:phosphate alpha-D-ribosyltransferase | Phosphate + Guanosine <-> Ribose 1-phosphate + Guanine | cytosol | 2.4.2.1 | MGYG000313469_51_5697_6386 | -
Adenosine:phosphate alpha-D-ribosyltransferase | Phosphate + Adenosine <-> Adenine + Ribose 1-phosphate | cytosol | 2.4.2.1 | MGYG000313469_51_5697_6386 | -
Deoxyadenosine:orthophosphate ribosyltransferase | Phosphate + Deoxyadenosine <-> Adenine + deoxyribose-1-phosphate | cytosol | 2.4.2.1 | MGYG000313469_51_5697_6386 | -
deoxyuridine:orthophosphate 2-deoxy-D-ribosyltransferase | Phosphate + Deoxyuridine <-> Uracil + deoxyribose-1-phosphate | cytosol | 2.4.2.2, 2.4.2.4 | MGYG000313469_51_5697_6386 or MGYG000313469_51_8176_9372 | -
purine-nucleoside:phosphate ribosyltransferase | Phosphate + Nebularine <-> Ribose 1-phosphate + Purine | cytosol | 2.4.2.1 | MGYG000313469_51_5697_6386 | -
N-Ribosylnicotinamide:orthophosphate ribosyltransferase | Phosphate + N-Ribosylnicotinamide -> H+ + Ribose 1-phosphate + Nicotinamide | cytosol | 2.4.2.1 | MGYG000313469_51_5697_6386 | -
Nicotinate D-ribonucleoside:orthophosphate ribosyltransferase | Phosphate + Nicotinate D-ribonucleoside -> H+ + Ribose 1-phosphate + Niacin | cytosol | 2.4.2.1 | MGYG000313469_51_5697_6386 | -
Xanthosine:orthophosphate ribosyltransferase | Phosphate + Xanthosine -> Ribose 1-phosphate + XAN | cytosol | 2.4.2.1 | MGYG000313469_51_5697_6386 | -
Deoxyadenosine aminohydrolase | H2O + H+ + Deoxyadenosine -> NH3 + Deoxyinosine | cytosol | 3.5.4.4 | - | -

Subsystem: adenine and adenosine salvage V